# Metabolic pathways - Melittangium boletus (part 2 of 9)
KEGG pathway mbd01100
Organism: Melittangium boletus (Prokaryotes > Bacteria > Myxococcota > Melittangium)
The steps and any description are KEGG's general ones. This genome's genes are matched to them by orthology.
Only part of this genome's gene assignments is listed here.

Glycolysis (Embden-Meyerhof pathway), glucose => pyruvate (module M00001, complete in this genome):
3) D-Fructose 6-phosphate <=> D-Fructose 1,6-bisphosphate. ATP + D-Fructose 6-phosphate <=> ADP + D-Fructose 1,6-bisphosphate (R00756, EC 2.7.1.11). Catalysed by ATP-dependent phosphofructokinase / diphosphate-dependent phosphofructokinase: MEBOL_002031, MEBOL_004692.
4) D-Fructose 1,6-bisphosphate <=> Glycerone phosphate + D-Glyceraldehyde 3-phosphate (R01068, EC 4.1.2.13). Catalysed by fructose-bisphosphate aldolase, class I: MEBOL_007344.
5) Glycerone phosphate <=> D-Glyceraldehyde 3-phosphate. D-Glyceraldehyde 3-phosphate <=> Glycerone phosphate (R01015, EC 5.3.1.1). Catalysed by triosephosphate isomerase (TIM): MEBOL_000340.
6) D-Glyceraldehyde 3-phosphate <=> 3-Phospho-D-glyceroyl phosphate. D-Glyceraldehyde 3-phosphate + Orthophosphate + NAD+ <=> 3-Phospho-D-glyceroyl phosphate + NADH + H+ (R01061, EC 1.2.1.12). Catalysed by glyceraldehyde 3-phosphate dehydrogenase (phosphorylating): MEBOL_000342.
7) 3-Phospho-D-glyceroyl phosphate <=> 3-Phospho-D-glycerate. ATP + 3-Phospho-D-glycerate <=> ADP + 3-Phospho-D-glyceroyl phosphate (R01512, EC 2.7.2.3). Catalysed by phosphoglycerate kinase: MEBOL_000341.
8) 3-Phospho-D-glycerate <=> 2-Phospho-D-glycerate. 2-Phospho-D-glycerate <=> 3-Phospho-D-glycerate (R01518, EC 5.4.2.11, 5.4.2.12). Catalysed by 2,3-bisphosphoglycerate-dependent phosphoglycerate mutase: MEBOL_002651; 2,3-bisphosphoglycerate-independent phosphoglycerate mutase: MEBOL_000474.
9) 2-Phospho-D-glycerate <=> Phosphoenolpyruvate. 2-Phospho-D-glycerate <=> Phosphoenolpyruvate + H2O (R00658, EC 4.2.1.11). Catalysed by enolase 1/2/3: MEBOL_007902.
10) Phosphoenolpyruvate <=> Pyruvate. ATP + Pyruvate <=> ADP + Phosphoenolpyruvate (R00200, EC 2.7.1.40). Catalysed by pyruvate kinase: MEBOL_001936, MEBOL_006847.

Histidine biosynthesis, PRPP => histidine (module M00026, complete in this genome):
1) 5-Phospho-alpha-D-ribose 1-diphosphate <=> 1-(5-Phospho-D-ribosyl)-ATP. 1-(5-Phospho-D-ribosyl)-ATP + Diphosphate <=> ATP + 5-Phospho-alpha-D-ribose 1-diphosphate (R01071, EC 2.4.2.17). Catalysed by ATP phosphoribosyltransferase: MEBOL_006184.
2) 1-(5-Phospho-D-ribosyl)-ATP <=> Phosphoribosyl-AMP. 1-(5-Phospho-D-ribosyl)-ATP + H2O <=> Phosphoribosyl-AMP + Diphosphate (R04035, EC 3.6.1.31). Catalysed by phosphoribosyl-AMP cyclohydrolase / phosphoribosyl-ATP pyrophosphohydrolase: MEBOL_006192.
3) Phosphoribosyl-AMP <=> 5-(5-Phospho-D-ribosylaminoformimino)-1-(5-phosphoribosyl)-imidazole-4-carboxamide. Phosphoribosyl-AMP + H2O <=> 5-(5-Phospho-D-ribosylaminoformimino)-1-(5-phosphoribosyl)-imidazole-4-carboxamide (R04037, EC 3.5.4.19). Catalysed by phosphoribosyl-AMP cyclohydrolase / phosphoribosyl-ATP pyrophosphohydrolase: MEBOL_006192.
4) 5-(5-Phospho-D-ribosylaminoformimino)-1-(5-phosphoribosyl)-imidazole-4-carboxamide <=> N-(5'-Phospho-D-1'-ribulosylformimino)-5-amino-1-(5''-phospho-D-ribosyl)-4-imidazolecarboxamide (R04640, EC 5.3.1.16). Catalysed by phosphoribosylformimino-5-aminoimidazole carboxamide ribotide isomerase: MEBOL_006188.
5) N-(5'-Phospho-D-1'-ribulosylformimino)-5-amino-1-(5''-phospho-D-ribosyl)-4-imidazolecarboxamide <=> D-erythro-1-(Imidazol-4-yl)glycerol 3-phosphate. N-(5'-Phospho-D-1'-ribulosylformimino)-5-amino-1-(5''-phospho-D-ribosyl)-4-imidazolecarboxamide + L-Glutamine <=> D-erythro-1-(Imidazol-4-yl)glycerol 3-phosphate + 1-(5'-Phosphoribosyl)-5-amino-4-imidazolecarboxamide + L-Glutamate (R04558, EC 4.3.2.10). Catalysed by imidazole glycerol-phosphate synthase subunit HisF: MEBOL_006190; imidazole glycerol-phosphate synthase subunit HisH: MEBOL_006187.
6) D-erythro-1-(Imidazol-4-yl)glycerol 3-phosphate <=> 3-(Imidazol-4-yl)-2-oxopropyl phosphate. D-erythro-1-(Imidazol-4-yl)glycerol 3-phosphate <=> 3-(Imidazol-4-yl)-2-oxopropyl phosphate + H2O (R03457, EC 4.2.1.19). Catalysed by imidazoleglycerol-phosphate dehydratase: MEBOL_006189.
7) 3-(Imidazol-4-yl)-2-oxopropyl phosphate <=> L-Histidinol phosphate. L-Histidinol phosphate + 2-Oxoglutarate <=> 3-(Imidazol-4-yl)-2-oxopropyl phosphate + L-Glutamate (R03243, EC 2.6.1.9). Catalysed by histidinol-phosphate aminotransferase: MEBOL_006186, MEBOL_006443.
8) L-Histidinol phosphate <=> L-Histidinol. L-Histidinol phosphate + H2O <=> L-Histidinol + Orthophosphate (R03013, EC 3.1.3.15). Catalysed by histidinol-phosphatase: MEBOL_006191.
9) L-Histidinol <=> L-Histidinal. L-Histidinol + NAD+ <=> L-Histidinal + NADH + H+ (R03012, EC 1.1.1.23). Catalysed by histidinol dehydrogenase: MEBOL_006185.
10) L-Histidinal <=> L-Histidine. L-Histidinal + H2O + NAD+ <=> L-Histidine + NADH + H+ (R01163, EC 1.1.1.23). Catalysed by histidinol dehydrogenase: MEBOL_006185.

Lysine biosynthesis, succinyl-DAP pathway, aspartate => lysine (module M00016, complete in this genome):
1) L-Aspartate <=> 4-Phospho-L-aspartate. ATP + L-Aspartate <=> ADP + 4-Phospho-L-aspartate (R00480, EC 2.7.2.4). Catalysed by aspartate kinase: MEBOL_005896, MEBOL_006725.
2) 4-Phospho-L-aspartate <=> L-Aspartate 4-semialdehyde. L-Aspartate 4-semialdehyde + Orthophosphate + NADP+ <=> 4-Phospho-L-aspartate + NADPH + H+ (R02291, EC 1.2.1.11). Catalysed by aspartate-semialdehyde dehydrogenase: MEBOL_000116, MEBOL_000757.
3) L-Aspartate 4-semialdehyde <=> (2S,4S)-4-Hydroxy-2,3,4,5-tetrahydrodipicolinate. L-Aspartate 4-semialdehyde + Pyruvate <=> (2S,4S)-4-Hydroxy-2,3,4,5-tetrahydrodipicolinate + H2O (R10147, EC 4.3.3.7). Catalysed by 4-hydroxy-tetrahydrodipicolinate synthase: MEBOL_001625.
4) (2S,4S)-4-Hydroxy-2,3,4,5-tetrahydrodipicolinate <=> 2,3,4,5-Tetrahydrodipicolinate. 2,3,4,5-Tetrahydrodipicolinate + NAD+ + H2O <=> (2S,4S)-4-Hydroxy-2,3,4,5-tetrahydrodipicolinate + NADH + H+ (R04198, EC 1.17.1.8). Catalysed by 4-hydroxy-tetrahydrodipicolinate reductase: MEBOL_001624. Alternatively: 2,3,4,5-Tetrahydrodipicolinate + NADP+ + H2O <=> (2S,4S)-4-Hydroxy-2,3,4,5-tetrahydrodipicolinate + NADPH + H+ (R04199, EC 1.17.1.8). Catalysed by 4-hydroxy-tetrahydrodipicolinate reductase: MEBOL_001624.
5) 2,3,4,5-Tetrahydrodipicolinate <=> N-Succinyl-2-L-amino-6-oxoheptanedioate. Succinyl-CoA + 2,3,4,5-Tetrahydrodipicolinate + H2O <=> CoA + N-Succinyl-2-L-amino-6-oxoheptanedioate (R04365, EC 2.3.1.117). Catalysed by 2,3,4,5-tetrahydropyridine-2,6-dicarboxylate N-succinyltransferase: MEBOL_002526.
6) N-Succinyl-2-L-amino-6-oxoheptanedioate <=> N-Succinyl-LL-2,6-diaminoheptanedioate. N-Succinyl-LL-2,6-diaminoheptanedioate + 2-Oxoglutarate <=> N-Succinyl-2-L-amino-6-oxoheptanedioate + L-Glutamate (R04475, EC 2.6.1.17). Catalysed by acetylornithine/N-succinyldiaminopimelate aminotransferase: MEBOL_000166; N-succinyldiaminopimelate aminotransferase: MEBOL_005122, MEBOL_007337.
7) N-Succinyl-LL-2,6-diaminoheptanedioate <=> LL-2,6-Diaminoheptanedioate. N-Succinyl-LL-2,6-diaminoheptanedioate + H2O <=> Succinate + LL-2,6-Diaminoheptanedioate (R02734, EC 3.5.1.18). Catalysed by succinyl-diaminopimelate desuccinylase: MEBOL_002524.
8) LL-2,6-Diaminoheptanedioate <=> meso-2,6-Diaminoheptanedioate (R02735, EC 5.1.1.7). Catalysed by diaminopimelate epimerase: MEBOL_005697.
9) meso-2,6-Diaminoheptanedioate <=> L-Lysine. meso-2,6-Diaminoheptanedioate <=> L-Lysine + CO2 (R00451, EC 4.1.1.20). Catalysed by diaminopimelate decarboxylase: MEBOL_001626, MEBOL_006697.

Heme biosynthesis, plants and bacteria, glutamate => heme (module M00121, complete in this genome):
1) L-Glutamate <=> L-Glutamyl-tRNA(Glu). tRNA(Glu) + L-Glutamate + ATP <=> L-Glutamyl-tRNA(Glu) + Diphosphate + AMP (R05578, EC 6.1.1.17). Catalysed by glutamyl-tRNA synthetase: MEBOL_000546, MEBOL_004742.
2) L-Glutamyl-tRNA(Glu) <=> (S)-4-Amino-5-oxopentanoate. L-Glutamyl-tRNA(Glu) + NADPH + H+ <=> (S)-4-Amino-5-oxopentanoate + tRNA(Glu) + NADP+ (R04109, EC 1.2.1.70). Catalysed by glutamyl-tRNA reductase: MEBOL_000577.
3) (S)-4-Amino-5-oxopentanoate <=> 5-Aminolevulinate. 5-Aminolevulinate <=> (S)-4-Amino-5-oxopentanoate (R02272, EC 5.4.3.8). Catalysed by glutamate-1-semialdehyde 2,1-aminomutase: MEBOL_003822.
4) 5-Aminolevulinate <=> Porphobilinogen. 2 5-Aminolevulinate <=> Porphobilinogen + 2 H2O (R00036, EC 4.2.1.24). Catalysed by porphobilinogen synthase: MEBOL_006353.
5) Porphobilinogen <=> Hydroxymethylbilane. 4 Porphobilinogen + H2O <=> Hydroxymethylbilane + 4 Ammonia (R00084, EC 2.5.1.61). Catalysed by hydroxymethylbilane synthase: MEBOL_000576.
6) Hydroxymethylbilane <=> Uroporphyrinogen III. Hydroxymethylbilane <=> Uroporphyrinogen III + H2O (R03165, EC 4.2.1.75). Catalysed by uroporphyrinogen-III synthase: MEBOL_000575.
7) Uroporphyrinogen III <=> Coproporphyrinogen III. Uroporphyrinogen III <=> Coproporphyrinogen III + 4 CO2 (R03197, EC 4.1.1.37). Catalysed by uroporphyrinogen decarboxylase: MEBOL_005461.
8) Coproporphyrinogen III <=> Protoporphyrinogen IX. Coproporphyrinogen III + Oxygen <=> Protoporphyrinogen IX + 2 CO2 + 2 H2O (R03220, EC 1.3.3.3). Catalysed by coproporphyrinogen III oxidase: MEBOL_002505.
9) Protoporphyrinogen IX <=> Protoporphyrin. Protoporphyrinogen IX + 3 Oxygen <=> Protoporphyrin + 3 Hydrogen peroxide (R03222, EC 1.3.3.4). Catalysed by protoporphyrinogen/coproporphyrinogen III oxidase: MEBOL_004781.
10) Protoporphyrin <=> Heme. Protoporphyrin + Fe2+ <=> Heme + 2 H+ (R00310, EC 4.98.1.1). Catalysed by protoporphyrin/coproporphyrin ferrochelatase: MEBOL_005088.

Deoxyribonucleotide biosynthesis, ADP/GDP/CDP/UDP => dATP/dGTP/dCTP/dUTP (module M00053, complete in this genome):
1) ADP <=> dADP. dADP + Thioredoxin disulfide + H2O <=> Thioredoxin + ADP (R02017, EC 1.17.4.1). Catalysed by ribonucleoside-diphosphate reductase alpha chain: MEBOL_000279, MEBOL_004899; ribonucleoside-diphosphate reductase beta chain: MEBOL_004898.
2) dADP <=> dATP. ATP + dADP <=> ADP + dATP (R01137, EC 2.7.4.6). Catalysed by nucleoside-diphosphate kinase: MEBOL_006875.
3) New starting compound: GDP <=> dGDP. dGDP + Thioredoxin disulfide + H2O <=> GDP + Thioredoxin (R02019, EC 1.17.4.1). Catalysed by ribonucleoside-diphosphate reductase alpha chain: MEBOL_000279, MEBOL_004899; ribonucleoside-diphosphate reductase beta chain: MEBOL_004898.
4) dGDP <=> dGTP. ATP + dGDP <=> ADP + dGTP (R01857, EC 2.7.4.6). Catalysed by nucleoside-diphosphate kinase: MEBOL_006875.
5) New starting compound: CDP <=> dCDP. dCDP + Thioredoxin disulfide + H2O <=> Thioredoxin + CDP (R02024, EC 1.17.4.1). Catalysed by ribonucleoside-diphosphate reductase alpha chain: MEBOL_000279, MEBOL_004899; ribonucleoside-diphosphate reductase beta chain: MEBOL_004898.
6) dCDP <=> dCTP. ATP + dCDP <=> ADP + dCTP (R02326, EC 2.7.4.6). Catalysed by nucleoside-diphosphate kinase: MEBOL_006875.
7) New starting compound: UDP <=> dUDP. dUDP + Thioredoxin disulfide + H2O <=> Thioredoxin + UDP (R02018, EC 1.17.4.1). Catalysed by ribonucleoside-diphosphate reductase alpha chain: MEBOL_000279, MEBOL_004899; ribonucleoside-diphosphate reductase beta chain: MEBOL_004898.
8) dUDP <=> dUTP. ATP + dUDP <=> ADP + dUTP (R02331, EC 2.7.4.6). Catalysed by nucleoside-diphosphate kinase: MEBOL_006875.

PreQ1 biosynthesis, GTP => 7-Aminomethyl-7-deazaguanine (module M00988, complete in this genome):
1) GTP <=> Formamidopyrimidine nucleoside triphosphate. GTP + H2O <=> Formamidopyrimidine nucleoside triphosphate (R00428, EC 3.5.4.16). Catalysed by GTP cyclohydrolase IA: MEBOL_000259, MEBOL_002466.
2) Formamidopyrimidine nucleoside triphosphate <=> 2,5-Diaminopyrimidine nucleoside triphosphate. Formamidopyrimidine nucleoside triphosphate + H2O <=> 2,5-Diaminopyrimidine nucleoside triphosphate + Formate (R05046, EC 3.5.4.16). Catalysed by GTP cyclohydrolase IA: MEBOL_000259, MEBOL_002466.
3) 2,5-Diaminopyrimidine nucleoside triphosphate <=> 2,5-Diamino-6-(5'-triphosphoryl-3',4'-trihydroxy-2'-oxopentyl)-amino-4-oxopyrimidine (R05048, EC 3.5.4.16). Catalysed by GTP cyclohydrolase IA: MEBOL_000259, MEBOL_002466.
4) 2,5-Diamino-6-(5'-triphosphoryl-3',4'-trihydroxy-2'-oxopentyl)-amino-4-oxopyrimidine <=> 7,8-Dihydroneopterin 3'-triphosphate. 7,8-Dihydroneopterin 3'-triphosphate + H2O <=> 2,5-Diamino-6-(5'-triphosphoryl-3',4'-trihydroxy-2'-oxopentyl)-amino-4-oxopyrimidine (R04639, EC 3.5.4.16). Catalysed by GTP cyclohydrolase IA: MEBOL_000259, MEBOL_002466.
5) 7,8-Dihydroneopterin 3'-triphosphate <=> 6-Carboxy-5,6,7,8-tetrahydropterin. 7,8-Dihydroneopterin 3'-triphosphate + H2O <=> 6-Carboxy-5,6,7,8-tetrahydropterin + Acetaldehyde + Triphosphate (R09959, EC 4.1.2.50). Catalysed by 6-pyruvoyltetrahydropterin/6-carboxytetrahydropterin synthase: MEBOL_002464, MEBOL_004769, MEBOL_004771.
6) 6-Carboxy-5,6,7,8-tetrahydropterin <=> 7-Carboxy-7-carbaguanine. 6-Carboxy-5,6,7,8-tetrahydropterin <=> 7-Carboxy-7-carbaguanine + Ammonia (R10002, EC 4.3.99.3). Catalysed by 7-carboxy-7-deazaguanine synthase: MEBOL_002465, MEBOL_003977.
7) 7-Carboxy-7-carbaguanine <=> 7-Cyano-7-carbaguanine. 2 ATP + Ammonia + 7-Carboxy-7-carbaguanine <=> 2 AMP + 2 Diphosphate + 7-Cyano-7-carbaguanine (R09978, EC 6.3.4.20). Catalysed by 7-cyano-7-deazaguanine synthase: MEBOL_002050.
8) 7-Cyano-7-carbaguanine <=> 7-Aminomethyl-7-carbaguanine. 7-Aminomethyl-7-carbaguanine + 2 NADP+ <=> 7-Cyano-7-carbaguanine + 2 NADPH + 2 H+ (R07605, EC 1.7.1.13). Catalysed by 7-cyano-7-deazaguanine reductase: MEBOL_001970.

UDP-MurNAc biosynthesis, Fru-6P => UDP-MurNAc (module M00995, complete in this genome):
1) D-Fructose 6-phosphate <=> D-Glucosamine 6-phosphate. L-Glutamine + D-Fructose 6-phosphate <=> L-Glutamate + D-Glucosamine 6-phosphate (R00768, EC 2.6.1.16). Catalysed by glutamine---fructose-6-phosphate transaminase (isomerizing): MEBOL_004227, MEBOL_004893.
2) D-Glucosamine 6-phosphate <=> alpha-D-Glucosamine 1-phosphate. alpha-D-Glucosamine 1-phosphate <=> D-Glucosamine 6-phosphate (R02060, EC 5.4.2.10). Catalysed by phosphoglucosamine mutase: MEBOL_007789.
3) alpha-D-Glucosamine 1-phosphate <=> N-Acetyl-alpha-D-glucosamine 1-phosphate. Acetyl-CoA + alpha-D-Glucosamine 1-phosphate <=> CoA + N-Acetyl-alpha-D-glucosamine 1-phosphate (R05332, EC 2.3.1.157). Catalysed by bifunctional UDP-N-acetylglucosamine pyrophosphorylase / glucosamine-1-phosphate N-acetyltransferase: MEBOL_004892.
4) N-Acetyl-alpha-D-glucosamine 1-phosphate <=> UDP-N-acetyl-alpha-D-glucosamine. UTP + N-Acetyl-alpha-D-glucosamine 1-phosphate <=> Diphosphate + UDP-N-acetyl-alpha-D-glucosamine (R00416, EC 2.7.7.23). Catalysed by bifunctional UDP-N-acetylglucosamine pyrophosphorylase / glucosamine-1-phosphate N-acetyltransferase: MEBOL_004892.
5) UDP-N-acetyl-alpha-D-glucosamine <=> UDP-N-acetyl-3-(1-carboxyvinyl)-D-glucosamine. Phosphoenolpyruvate + UDP-N-acetyl-alpha-D-glucosamine <=> UDP-N-acetyl-3-(1-carboxyvinyl)-D-glucosamine + Orthophosphate (R00660, EC 2.5.1.7). Catalysed by UDP-N-acetylglucosamine 1-carboxyvinyltransferase: MEBOL_005866.
6) UDP-N-acetyl-3-(1-carboxyvinyl)-D-glucosamine <=> UDP-N-acetylmuramate. UDP-N-acetylmuramate + NAD+ <=> UDP-N-acetyl-3-(1-carboxyvinyl)-D-glucosamine + NADH + H+ (R03191, EC 1.3.1.98). Catalysed by UDP-N-acetylmuramate dehydrogenase: MEBOL_001263. Alternatively: UDP-N-acetylmuramate + NADP+ <=> UDP-N-acetyl-3-(1-carboxyvinyl)-D-glucosamine + NADPH + H+ (R03192, EC 1.3.1.98). Catalysed by UDP-N-acetylmuramate dehydrogenase: MEBOL_001263.

Tryptophan biosynthesis, chorismate => tryptophan (module M00023, complete in this genome):
1) Chorismate <=> Anthranilate. Chorismate + Ammonia <=> Anthranilate + Pyruvate + H2O (R00985, EC 4.1.3.27). Catalysed by anthranilate synthase component I: MEBOL_001849; anthranilate synthase component II: MEBOL_001848. Alternatively: Chorismate + L-Glutamine <=> Anthranilate + Pyruvate + L-Glutamate (R00986, EC 4.1.3.27). Catalysed by anthranilate synthase component I: MEBOL_001849; anthranilate synthase component II: MEBOL_001848.
2) Anthranilate <=> N-(5-Phospho-D-ribosyl)anthranilate. N-(5-Phospho-D-ribosyl)anthranilate + Diphosphate <=> Anthranilate + 5-Phospho-alpha-D-ribose 1-diphosphate (R01073, EC 2.4.2.18). Catalysed by anthranilate phosphoribosyltransferase: MEBOL_001812.
3) N-(5-Phospho-D-ribosyl)anthranilate <=> 1-(2-Carboxyphenylamino)-1-deoxy-D-ribulose 5-phosphate (R03509, EC 5.3.1.24). Catalysed by phosphoribosylanthranilate isomerase: MEBOL_001814.
4) 1-(2-Carboxyphenylamino)-1-deoxy-D-ribulose 5-phosphate <=> Indoleglycerol phosphate. 1-(2-Carboxyphenylamino)-1-deoxy-D-ribulose 5-phosphate <=> Indoleglycerol phosphate + CO2 + H2O (R03508, EC 4.1.1.48). Catalysed by indole-3-glycerol phosphate synthase: MEBOL_001813.
5) Indoleglycerol phosphate <=> L-Tryptophan. L-Serine + Indoleglycerol phosphate <=> L-Tryptophan + D-Glyceraldehyde 3-phosphate + H2O (R02722, EC 4.2.1.20). Catalysed by tryptophan synthase alpha chain: MEBOL_001816; tryptophan synthase beta chain: MEBOL_001815.

Ornithine biosynthesis, glutamate => ornithine (module M00028, complete in this genome):
1) L-Glutamate <=> N-Acetyl-L-glutamate. Acetyl-CoA + L-Glutamate <=> CoA + N-Acetyl-L-glutamate (R00259, EC 2.3.1.1). Catalysed by glutamate N-acetyltransferase / amino-acid N-acetyltransferase: MEBOL_005042, MEBOL_007697.
2) N-Acetyl-L-glutamate <=> N-Acetyl-L-glutamate 5-phosphate. ATP + N-Acetyl-L-glutamate <=> ADP + N-Acetyl-L-glutamate 5-phosphate (R02649, EC 2.7.2.8). Catalysed by acetylglutamate kinase: MEBOL_007697, MEBOL_002072.
3) N-Acetyl-L-glutamate 5-phosphate <=> N-Acetyl-L-glutamate 5-semialdehyde. N-Acetyl-L-glutamate 5-semialdehyde + Orthophosphate + NADP+ <=> N-Acetyl-L-glutamate 5-phosphate + NADPH + H+ (R03443, EC 1.2.1.38). Catalysed by N-acetyl-gamma-glutamyl-phosphate reductase: MEBOL_007696.
4) N-Acetyl-L-glutamate 5-semialdehyde <=> N-Acetylornithine. N-Acetylornithine + 2-Oxoglutarate <=> N-Acetyl-L-glutamate 5-semialdehyde + L-Glutamate (R02283, EC 2.6.1.11). Catalysed by acetylornithine/N-succinyldiaminopimelate aminotransferase: MEBOL_000166.
5) N-Acetylornithine <=> L-Ornithine. N-Acetylornithine + H2O <=> Acetate + L-Ornithine (R00669, EC 3.5.1.16). Catalysed by acetylornithine deacetylase: MEBOL_004451, MEBOL_006308. Alternatively: N-Acetylornithine + L-Glutamate <=> L-Ornithine + N-Acetyl-L-glutamate (R02282, EC 2.3.1.35). Catalysed by glutamate N-acetyltransferase / amino-acid N-acetyltransferase: MEBOL_005042, MEBOL_007697.

Glyoxylate cycle (module M00012, complete in this genome):
1) Acetyl-CoA + Oxaloacetate <=> Citrate. Reaction R00351 (MEBOL_003907, MEBOL_006850), as in step 1 of module M00009.
2) Citrate <=> cis-Aconitate. Reaction R01325 (MEBOL_004872), as in step 2 of module M00009.
3) cis-Aconitate <=> Isocitrate. Reaction R01900 (MEBOL_004872), as in step 2 of module M00009.
4) Isocitrate <=> Glyoxylate. Isocitrate <=> Succinate + Glyoxylate (R00479, EC 4.1.3.1). Catalysed by isocitrate/methylisocitrate lyase: MEBOL_002098.
5) Acetyl-CoA + Glyoxylate <=> (S)-Malate. (S)-Malate + CoA <=> Acetyl-CoA + H2O + Glyoxylate (R00472, EC 2.3.3.9). Catalysed by malate synthase: MEBOL_007001.
6) (S)-Malate <=> Oxaloacetate. Reaction R00342 (MEBOL_006870), as in step 10 of module M00009.

NAD biosynthesis, aspartate => quinolinate => NAD (module M00115, complete in this genome):
1) L-Aspartate <=> Iminoaspartate. L-Aspartate + Oxygen <=> Iminoaspartate + Hydrogen peroxide (R00481, EC 1.4.3.16). Catalysed by L-aspartate oxidase: MEBOL_007994.
2) Iminoaspartate <=> Quinolinate. Quinolinate + 2 H2O + Orthophosphate <=> Iminoaspartate + Glycerone phosphate (R04292, EC 2.5.1.72). Catalysed by quinolinate synthase: MEBOL_000692.
3) Quinolinate <=> Nicotinate D-ribonucleotide. Nicotinate D-ribonucleotide + Diphosphate + CO2 <=> Quinolinate + 5-Phospho-alpha-D-ribose 1-diphosphate (R03348, EC 2.4.2.19). Catalysed by nicotinate-nucleotide pyrophosphorylase (carboxylating): MEBOL_007909.
4) Nicotinate D-ribonucleotide <=> Deamino-NAD+. ATP + Nicotinate D-ribonucleotide <=> Diphosphate + Deamino-NAD+ (R03005, EC 2.7.7.18). Catalysed by nicotinate-nucleotide adenylyltransferase: MEBOL_006246.
5) Deamino-NAD+ <=> NAD+. ATP + Deamino-NAD+ + Ammonia <=> AMP + Diphosphate + NAD+ (R00189, EC 6.3.1.5). Catalysed by NAD+ synthase: MEBOL_006513. Alternatively: ATP + Deamino-NAD+ + L-Glutamine + H2O <=> AMP + Diphosphate + NAD+ + L-Glutamate (R00257, EC 6.3.5.1). Catalysed by NAD+ synthase (glutamine-hydrolysing): MEBOL_002582.

Threonine biosynthesis, aspartate => homoserine => threonine (module M00018, complete in this genome):
1) L-Aspartate <=> 4-Phospho-L-aspartate. Reaction R00480 (MEBOL_005896, MEBOL_006725), as in step 1 of module M00016.
2) 4-Phospho-L-aspartate <=> L-Aspartate 4-semialdehyde. Reaction R02291 (MEBOL_000116, MEBOL_000757), as in step 2 of module M00016.
3) L-Aspartate 4-semialdehyde <=> L-Homoserine. L-Homoserine + NAD+ <=> L-Aspartate 4-semialdehyde + NADH + H+ (R01773, EC 1.1.1.3). Catalysed by homoserine dehydrogenase: MEBOL_006329. Alternatively: L-Homoserine + NADP+ <=> L-Aspartate 4-semialdehyde + NADPH + H+ (R01775, EC 1.1.1.3). Catalysed by homoserine dehydrogenase: MEBOL_006329.
4) L-Homoserine <=> O-Phospho-L-homoserine. ATP + L-Homoserine <=> ADP + O-Phospho-L-homoserine (R01771, EC 2.7.1.39). Catalysed by homoserine kinase type II: MEBOL_000794.
5) O-Phospho-L-homoserine <=> L-Threonine. O-Phospho-L-homoserine + H2O <=> L-Threonine + Orthophosphate (R01466, EC 4.2.3.1). Catalysed by threonine synthase: MEBOL_006639.

Lycopene biosynthesis, geranylgeranyl-PP => lycopene (module M00097, complete in this genome):
1) Geranylgeranyl diphosphate <=> Prephytoene diphosphate. 2 Geranylgeranyl diphosphate <=> Diphosphate + Prephytoene diphosphate (R02065, EC 2.5.1.32). Catalysed by 15-cis-phytoene synthase: MEBOL_004334.
2) Prephytoene diphosphate <=> 15-cis-Phytoene. Prephytoene diphosphate <=> Diphosphate + 15-cis-Phytoene (R04218, EC 2.5.1.32). Catalysed by 15-cis-phytoene synthase: MEBOL_004334.
3) 15-cis-Phytoene <=> 15,9'-dicis-Phytofluene. Reaction R09653.
4) 15,9'-dicis-Phytofluene <=> 9,15,9'-tricis-zeta-Carotene. Reaction R09654.
5) 9,15,9'-tricis-zeta-Carotene <=> 9,9'-dicis-zeta-Carotene. Reaction R09655.
6) 9,9'-dicis-zeta-Carotene <=> 7,9,9'-tricis-Neurosporene. Reaction R09656.
7) 7,9,9'-tricis-Neurosporene <=> 7,9,7',9'-tetracis-Lycopene. Reaction R09658.
8) 7,9,7',9'-tetracis-Lycopene <=> Lycopene. Reaction R07512.
9) From the product of step 2: 15-cis-Phytoene <=> all-trans-Phytofluene. 15-cis-Phytoene + Acceptor <=> all-trans-Phytofluene + Reduced acceptor (R09692, EC 1.3.99.28, 1.3.99.29, 1.3.99.31). Catalysed by phytoene desaturase: MEBOL_002664, MEBOL_004333.
10) all-trans-Phytofluene <=> all-trans-zeta-Carotene. all-trans-Phytofluene + Acceptor <=> all-trans-zeta-Carotene + Reduced acceptor (R04787, EC 1.3.99.28, 1.3.99.29, 1.3.99.31). Catalysed by phytoene desaturase: MEBOL_002664, MEBOL_004333.
11) all-trans-zeta-Carotene <=> all-trans-Neurosporene. all-trans-zeta-Carotene + Reduced acceptor + Oxygen <=> all-trans-Neurosporene + 2 H2O + Acceptor (R04798, EC 1.3.99.26, 1.3.99.28, 1.3.99.31). Catalysed by phytoene desaturase: MEBOL_002664, MEBOL_004333.
12) all-trans-Neurosporene <=> Lycopene. all-trans-Neurosporene + Reduced acceptor + Oxygen <=> Lycopene + Acceptor + 2 H2O (R04800, EC 1.3.99.26, 1.3.99.31). Catalysed by phytoene desaturase: MEBOL_002664, MEBOL_004333.

Purine degradation, xanthine => urea (module M00546, complete in this genome):
1) Xanthine <=> Urate. Xanthine + NAD+ + H2O <=> Urate + NADH + H+ (R02103, EC 1.17.1.4). Catalysed by xanthine dehydrogenase YagR molybdenum-binding subunit: MEBOL_002647, MEBOL_002970, MEBOL_003548, MEBOL_004733; xanthine dehydrogenase YagS FAD-binding subunit: MEBOL_002646, MEBOL_003547, MEBOL_004734; xanthine dehydrogenase small subunit: MEBOL_005153; xanthine dehydrogenase large subunit: MEBOL_005154; xanthine dehydrogenase YagT iron-sulfur-binding subunit: MEBOL_002645, MEBOL_003546.
2) Urate <=> 5-Hydroxyisourate. Urate + NADH + H+ + Oxygen <=> 5-Hydroxyisourate + NAD+ + H2O (R09514, EC 1.14.13.113). Catalysed by FAD-dependent urate hydroxylase: MEBOL_002474.
3) 5-Hydroxyisourate <=> 5-Hydroxy-2-oxo-4-ureido-2,5-dihydro-1H-imidazole-5-carboxylate. 5-Hydroxyisourate + H2O <=> 5-Hydroxy-2-oxo-4-ureido-2,5-dihydro-1H-imidazole-5-carboxylate (R06601, EC 3.5.2.17). Catalysed by 5-hydroxyisourate hydrolase: MEBOL_002478.
4) 5-Hydroxy-2-oxo-4-ureido-2,5-dihydro-1H-imidazole-5-carboxylate <=> (S)-Allantoin. 5-Hydroxy-2-oxo-4-ureido-2,5-dihydro-1H-imidazole-5-carboxylate <=> (S)-Allantoin + CO2 (R06604, EC 4.1.1.97). Catalysed by 2-oxo-4-hydroxy-4-carboxy-5-ureidoimidazoline decarboxylase: MEBOL_002477.
5) (S)-Allantoin <=> Allantoate. (S)-Allantoin + H2O <=> Allantoate (R02425, EC 3.5.2.5). Catalysed by allantoinase: MEBOL_002475.
6) Allantoate <=> Urea. Allantoate + H2O <=> (S)-Ureidoglycolate + Urea (R02422, EC 3.5.3.4). Catalysed by allantoicase: MEBOL_002476.

Trehalose biosynthesis, D-glucose-1P => trehalose (module M00565, complete in this genome):
1) D-Glucose 1-phosphate <=> ADP-glucose. ATP + D-Glucose 1-phosphate <=> Diphosphate + ADP-glucose (R00948, EC 2.7.7.27). Catalysed by glucose-1-phosphate adenylyltransferase: MEBOL_003159, MEBOL_005077.
2) ADP-glucose <=> Amylose. ADP-glucose + Amylose <=> ADP + Amylose (R02421, EC 2.4.1.21). Catalysed by starch synthase: MEBOL_004783.
3) Amylose <=> Starch (R02110, EC 2.4.1.18). Catalysed by 1,4-alpha-glucan branching enzyme: MEBOL_007017; 1,4-alpha-glucan branching enzyme: MEBOL_000181.
4) Starch <=> Maltodextrin. Starch + n H2O <=> (n+1) Maltodextrin (R11261, EC 3.2.1.68). Catalysed by isoamylase: MEBOL_003561, MEBOL_004818, MEBOL_005085.
5) Maltodextrin <=> 1-alpha-D-[(1->4)-alpha-D-Glucosyl](n-1)-alpha-D-glucopyranoside (R01824, EC 5.4.99.15). Catalysed by (1->4)-alpha-D-glucan 1-alpha-D-glucosylmutase: MEBOL_005084.
6) 1-alpha-D-[(1->4)-alpha-D-Glucosyl](n-1)-alpha-D-glucopyranoside <=> alpha,alpha-Trehalose. 1-alpha-D-[(1->4)-alpha-D-Glucosyl](n-1)-alpha-D-glucopyranoside + H2O <=> alpha,alpha-Trehalose + Maltodextrin (R11256, EC 3.2.1.141). Catalysed by maltooligosyltrehalose trehalohydrolase: MEBOL_002991, MEBOL_004029.

Pyrimidine deoxyribonucleotide biosynthesis, UDP => dTTP (module M00938, complete in this genome):
1) UDP <=> dUDP. Reaction R02018 (MEBOL_000279, MEBOL_004899, MEBOL_004898), as in step 7 of module M00053.
2) dUDP <=> dUTP. Reaction R02331 (MEBOL_006875), as in step 8 of module M00053.
3) dUTP <=> dUMP. dUTP + H2O <=> dUMP + Diphosphate (R02100, EC 3.6.1.23). Catalysed by dUTP diphosphatase: MEBOL_001166.
4) dUMP <=> dTMP. dUMP + 5,10-Methylenetetrahydrofolate <=> Dihydrofolate + dTMP (R02101, EC 2.1.1.45). Catalysed by thymidylate synthase: MEBOL_001635.
5) dTMP <=> dTDP. ATP + dTMP <=> ADP + dTDP (R02094, EC 2.7.4.9). Catalysed by dTMP kinase: MEBOL_000709, MEBOL_005163, MEBOL_006652.
6) dTDP <=> dTTP. ATP + dTDP <=> ADP + dTTP (R02093, EC 2.7.4.6). Catalysed by nucleoside-diphosphate kinase: MEBOL_006875.

Adenine ribonucleotide degradation, AMP => Urate (module M00958, complete in this genome):
1) AMP <=> IMP. Reaction R00181.
2) IMP <=> Inosine. IMP + H2O <=> Inosine + Orthophosphate (R01126, EC 3.1.3.5). Catalysed by 5'-nucleotidase: MEBOL_000658, MEBOL_002086; 5'/3'-nucleotidase: MEBOL_007901; 5'-nucleotidase / UDP-sugar diphosphatase: MEBOL_002854, MEBOL_005475, MEBOL_007795.
3) From the substrate of step 1: AMP <=> Adenosine. AMP + H2O <=> Adenosine + Orthophosphate (R00183, EC 3.1.3.5). Catalysed by 5'-nucleotidase: MEBOL_000658, MEBOL_002086; 5'/3'-nucleotidase: MEBOL_007901; 5'-nucleotidase / UDP-sugar diphosphatase: MEBOL_002854, MEBOL_005475, MEBOL_007795.
4) Adenosine <=> Inosine. Adenosine + H2O <=> Inosine + Ammonia (R01560, EC 3.5.4.4). Catalysed by adenosine deaminase: MEBOL_000145, MEBOL_001081, MEBOL_002470, MEBOL_005074; purine-nucleoside/S-methyl-5'-thioadenosine phosphorylase / adenosine deaminase: MEBOL_000178.
5) Inosine <=> Hypoxanthine. Inosine + Orthophosphate <=> Hypoxanthine + alpha-D-Ribose 1-phosphate (R01863, EC 2.4.2.1). Catalysed by purine-nucleoside phosphorylase: MEBOL_001591; purine-nucleoside/S-methyl-5'-thioadenosine phosphorylase / adenosine deaminase: MEBOL_000178.
6) Hypoxanthine <=> Xanthine. Hypoxanthine + NAD+ + H2O <=> Xanthine + NADH + H+ (R01768, EC 1.17.1.4). Catalysed by xanthine dehydrogenase YagR molybdenum-binding subunit: MEBOL_002647, MEBOL_002970, MEBOL_003548, MEBOL_004733; xanthine dehydrogenase YagS FAD-binding subunit: MEBOL_002646, MEBOL_003547, MEBOL_004734; xanthine dehydrogenase small subunit: MEBOL_005153; xanthine dehydrogenase large subunit: MEBOL_005154; xanthine dehydrogenase YagT iron-sulfur-binding subunit: MEBOL_002645, MEBOL_003546.
7) Xanthine <=> Urate. Reaction R02103 (MEBOL_002647, MEBOL_002970, MEBOL_003548, MEBOL_004733, MEBOL_002646, MEBOL_003547, MEBOL_004734, MEBOL_005153, MEBOL_005154, MEBOL_002645, MEBOL_003546), as in step 1 of module M00546.

Guanine ribonucleotide biosynthesis, IMP => GDP,GTP (module M00050, complete in this genome):
1) IMP <=> Xanthosine 5'-phosphate. IMP + NAD+ + H2O <=> Xanthosine 5'-phosphate + NADH + H+ (R01130, EC 1.1.1.205). Catalysed by IMP dehydrogenase: MEBOL_007199.
2) Xanthosine 5'-phosphate <=> GMP. ATP + Xanthosine 5'-phosphate + Ammonia <=> AMP + Diphosphate + GMP (R01230, EC 6.3.5.2). Catalysed by GMP synthase (glutamine-hydrolysing): MEBOL_001288, MEBOL_007197, MEBOL_007280. Alternatively: ATP + Xanthosine 5'-phosphate + L-Glutamine + H2O <=> AMP + Diphosphate + GMP + L-Glutamate (R01231, EC 6.3.5.2). Catalysed by GMP synthase (glutamine-hydrolysing): MEBOL_001288, MEBOL_007197, MEBOL_007280.
3) GMP <=> GDP. ATP + GMP <=> ADP + GDP (R00332, EC 2.7.4.8). Catalysed by guanylate kinase: MEBOL_006028.
